Pantothenate and CoA biosynthesis in Streptococcus mutans
Subsystem of 1309.331 (emmamglass/PATHGENN), a genome-scale metabolic model of Streptococcus mutans. It holds 12 reactions and 13 genes.
The model file names no subsystems; reactions are grouped by the subsystem or pathway that their identifiers have in BiGG, VMH, KEGG or MetaCyc, so a group may be only a fragment of its pathway.
The model names genes by KEGG entries, such as smc:SmuNN2025_0653. These are probably homologs, not this organism's own genes.

- 2 Pyruvate + H+ => ALCTT + CO2 in the cytosol. Acetolactate Synthase (EC 2.2.1.6), encoded by smc:SmuNN2025_0653 or smu:SMU_232 or smu:SMU_231.
- NADPH + H+ + ALCTT <=> 2,3-Dihydroxy-isovalerate + NADP in the cytosol. 2,3-Dihydroxy-3-Methylbutanoate:Nadp+ Oxidoreductase (Isomerizing) (EC 1.1.1.86), encoded by smu:SMU_233.
- 2,3-Dihydroxy-isovalerate => H2O + 3-Methyl-2-oxobutanoate in the cytosol. 2,3-Dihydroxy-3-methylbutanoate hydro-lyase (EC 4.2.1.9), encoded by smc:SmuNN2025_1864.
- Pantoate + NADP <=> 2-Dehydropantoate + NADPH + H+ in the cytosol. (R)-Pantoate:NADP+ 2-oxidoreductase (EC 1.1.1.169), encoded by gym:GYMC10_3123.
- apo-ACP + CoA <=> Adenosine 3-5-bisphosphate + ACP in the cytosol. CoA:apo-[acyl-carrier-protein] pantetheinephosphotransferase (EC 2.7.8.-, 2.7.8.7), encoded by smc:SmuNN2025_1649 or smu:SMU_1835.
- Pantetheine + ATP <=> Phosphopantetheine + ADP + H+ in the cytosol. ATP:pantothenate 4'-phosphotransferase (EC 2.7.1.33, 2.7.1.34), encoded by smu:SMU_1126.
- ATP + Phosphopantetheine => PPi + Dephospho-CoA in the cytosol. Pantetheine-Phosphate Adenylyltransferase (EC 2.7.7.3), encoded by smut:SMUGS5_02270.
- ATP + Dephospho-CoA => ADP + CoA + H+ in the cytosol. Dephospho-Coa Kinase (EC 2.7.1.24), encoded by smc:SmuNN2025_0502.
- PAN + ATP <=> ADP + H+ + 4-phosphopantothenate in the cytosol. ATP:pantothenate 4'-phosphotransferase (EC 2.7.1.33), encoded by smu:SMU_1126.
- 4-phosphopantothenate + CTP + L-Cysteine => PPi + CMP + 2 H+ + (R)-4'-Phosphopantothenoyl-L-cysteine in the cytosol. (R)-4'-Phosphopantothenate:L-Cysteine Ligase (EC 6.3.2.5), encoded by smc:SmuNN2025_0962.
- (R)-4'-Phosphopantothenoyl-L-cysteine + H+ => Phosphopantetheine + CO2 in the cytosol. N-[(R)-4'-Phosphopantothenoyl]-L-cysteine carboxy-lyase (EC 4.1.1.36), encoded by smu:SMU_1075.
- N-Pantothenoylcysteine + ATP <=> ADP + H+ + (R)-4'-Phosphopantothenoyl-L-cysteine in the cytosol. ATP:pantothenate 4'-phosphotransferase (EC 2.7.1.33), encoded by smu:SMU_1126.

Genes: smc:SmuNN2025_0653, smu:SMU_232, smu:SMU_231, gym:GYMC10_3123, smu:SMU_1075, smc:SmuNN2025_0962, smut:SMUGS5_02270, smu:SMU_233, smc:SmuNN2025_1649, smu:SMU_1835, smu:SMU_1126, smc:SmuNN2025_1864, smc:SmuNN2025_0502